One subsystem of AGORA2 Lactobacillus iners LactinV 11V1 d, a genome-scale metabolic model of Lactobacillus iners LactinV 11V1 d, version 2.01: 8 reactions and 5 genes.
Reactions are grouped by the subsystem they have in other AGORA2 strains.

- apoprotein + CoA -> acyl carrier protein + H+ + adenosine 3,5-bismonophosphate(4-) in the cytoplasm. acyl-carrier protein synthase (EC 2.7.8.7), no gene assigned. MetaNetX MNXR81542.
- ATP + (R)-Pantothenate -> D-4-Phosphopantothenate + ADP + H+ in the cytoplasm. Pantothenate Kinase (EC 2.7.1.33), encoded by 879300.3.302_7.peg. Rhea 16376; KEGG R03018; MetaNetX MNXR103050.
- D-4-Phosphopantothenate + ATP + L-cysteine -> N-((R)-4-Phosphopantothenoyl)-L-cysteine + AMP + H+ + Diphosphate in the cytoplasm. Phosphopantothenate-Cysteine Ligase (EC 6.3.2.-, 6.3.2.5), encoded by HMPREF9214_RS03240. Rhea 25159; KEGG R04230; MetaNetX MNXR103120.
- N-((R)-4-Phosphopantothenoyl)-L-cysteine + H+ -> CO2 + Pantetheine 4-phosphate in the cytoplasm. Phosphopantothenoylcysteine Decarboxylase (EC 4.1.1.36), encoded by 879300.3.658.peg. Rhea 16796; KEGG R03269; MetaNetX MNXR103098.
- ATP + H+ + Pantetheine 4-phosphate -> Dephospho-CoA + Diphosphate in the cytoplasm. Phosphopantetheine Adenylyltransferase (Ec 2.7.7.3), encoded by 879300.3.904_15.peg. MetaNetX MNXR4514.
- ATP + Dephospho-CoA -> ADP + CoA + H+ in the cytoplasm. Dephospho Coenzyme A Kinase (EC 2.7.1.24), encoded by 879300.3.124_12.peg. Rhea 18248; KEGG R00130; MetaNetX MNXR97762.
- ATP + pantetheine <-> ADP + H+ + Pantetheine 4-phosphate in the cytoplasm. ATP:Pantothenate 4-Phosphotransferase (EC 2.7.1.33), encoded by 879300.3.302_7.peg. MetaNetX MNXR5843.
- D-4-Phosphopantothenate + CTP + L-cysteine -> N-((R)-4-Phosphopantothenoyl)-L-cysteine + CMP + H+ + Diphosphate in the cytoplasm. (R)-4-Phosphopantothenate:L-Cysteine Ligase Ec:6.3.2.5, encoded by 879300.3.658.peg. MetaNetX MNXR4400.

Subsystem: CoA synthesis